One subsystem of 1262948.0 (lanl/friendlyNets), a genome-scale metabolic model of Roseburia sp. CAG:471: 5 reactions and 3 genes.
The model file names no subsystems; reactions are grouped by the subsystem or pathway that their identifiers have in BiGG, VMH, KEGG or MetaCyc, so a group may be only a fragment of its pathway.

reaction | equation | compartment | EC | gene rule | PMID
sn-Glycero-3-phosphocholine glycerophosphohydrolase | Glycerophosphocholine + H2O → Choline + H+ + Glycerol-3-phosphate | cytosol | 3.1.4.2, 3.1.4.46 | CDD98513.1 | -
sn-Glycerol-3-phosphate:NADP+ 2-oxidoreductase | NADP + Glycerol-3-phosphate ⇌ Glycerone-phosphate + NADPH + H+ | cytosol | 1.1.1.94 | CDE01969.1 | -
sn-Glycerol-3-phosphate:NAD+ 2-oxidoreductase | NAD + Glycerol-3-phosphate ⇌ NADH + H+ + Glycerone-phosphate | cytosol | 1.1.1.8, 1.1.1.94 | CDE01969.1 | -
CTP:sn-glycerol-3-phosphate cytidylyltransferase | CTP + Glycerol-3-phosphate → PPi + CDPglycerol | cytosol | 2.7.7.39 | CDD99094.1 | -
sn-Glycero-3-phosphoethanolamine glycerophosphohydrolase | H2O + Glycerophosphoethanolamine → Aminoethanol + H+ + Glycerol-3-phosphate | cytosol | 3.1.4.2, 3.1.4.46 | CDD98513.1 | -

Subsystem: Glycerophospholipid metabolism